# Metabolic pathways - Caminibacter pacificus (part 4 of 5)
KEGG pathway cpaf01100
Organism: Caminibacter pacificus (Prokaryotes > Bacteria > Campylobacterota > Caminibacter)
Derived from the reference map by orthology, which does not show that the pathway is active here.

Serine biosynthesis, glycerate-3P => serine (module M00020, partly present):
Step 1: 3-Phospho-D-glycerate <=> 3-Phosphonooxypyruvate. 3-Phospho-D-glycerate + NAD+ <=> 3-Phosphonooxypyruvate + NADH + H+ (R01513, EC 1.1.1.95). Catalysed by D-3-phosphoglycerate dehydrogenase / 2-oxoglutarate reductase: C6V80_05385.
Step 2: 3-Phosphonooxypyruvate <=> O-Phospho-L-serine. Reaction R04173. No gene is listed for this step.
Step 3: O-Phospho-L-serine <=> L-Serine. O-Phospho-L-serine + H2O <=> L-Serine + Orthophosphate (R00582, EC 3.1.3.3). Catalysed by phosphoserine phosphatase: serB (C6V80_03105).

C10-C20 isoprenoid biosynthesis, bacteria (module M00364, partly present):
Step 1: Dimethylallyl diphosphate + Isopentenyl diphosphate <=> Geranyl diphosphate. Dimethylallyl diphosphate + Isopentenyl diphosphate <=> Diphosphate + Geranyl diphosphate (R01658, EC 2.5.1.1). Catalysed by farnesyl diphosphate synthase: C6V80_08800.
Step 2: Geranyl diphosphate + Isopentenyl diphosphate <=> trans,trans-Farnesyl diphosphate. Geranyl diphosphate + Isopentenyl diphosphate <=> Diphosphate + trans,trans-Farnesyl diphosphate (R02003, EC 2.5.1.10). Catalysed by farnesyl diphosphate synthase: C6V80_08800.
Step 3: trans,trans-Farnesyl diphosphate + Isopentenyl diphosphate <=> Geranylgeranyl diphosphate. Reaction R02061. No gene is listed for this step.

Methionine degradation (module M00035, partly present):
Step 1: L-Methionine <=> S-Adenosyl-L-methionine. Orthophosphate + Diphosphate + S-Adenosyl-L-methionine <=> ATP + L-Methionine + H2O (R00177, EC 2.5.1.6). Catalysed by S-adenosylmethionine synthetase: C6V80_02150.
Step 2: S-Adenosyl-L-methionine <=> S-Adenosyl-L-homocysteine. S-Adenosyl-L-methionine + DNA cytosine <=> S-Adenosyl-L-homocysteine + 5-Methylcytosine in DNA (R04858, EC 2.1.1.37). Catalysed by DNA (cytosine-5)-methyltransferase 1: C6V80_01105, C6V80_01110.
Step 3: S-Adenosyl-L-homocysteine <=> L-Homocysteine. Reaction R00192. No gene is listed for this step.
Step 4: L-Serine + L-Homocysteine <=> L-Cystathionine. Reaction R01290. No gene is listed for this step.

Polyamine biosynthesis, arginine => agmatine => putrescine => spermidine (module M00133, partly present):
Step 1: L-Arginine <=> Agmatine. L-Arginine <=> Agmatine + CO2 (R00566, EC 4.1.1.19). Catalysed by arginine decarboxylase: speA (C6V80_06285).
Step 2: Agmatine <=> Putrescine. Reaction R01157. No gene is listed for this step.
Step 3: New starting compound: S-Adenosyl-L-methionine <=> S-Adenosylmethioninamine. Reaction R00178. No gene is listed for this step.
Step 4: S-Adenosylmethioninamine + Putrescine <=> Spermidine. S-Adenosylmethioninamine + Putrescine <=> 5'-Methylthioadenosine + Spermidine (R01920, EC 2.5.1.16). Catalysed by spermidine synthase: C6V80_00115.

UDP-Glc biosynthesis, Glc => UDP-Glc (module M00549, partly present):
Step 1: alpha-D-Glucose <=> alpha-D-Glucose 6-phosphate. Reaction R01786 or R02189. No gene is listed for this step.
Step 2: alpha-D-Glucose 6-phosphate <=> D-Glucose 1-phosphate. D-Glucose 1-phosphate <=> alpha-D-Glucose 6-phosphate (R00959, EC 5.4.2.2). Catalysed by phosphomannomutase / phosphoglucomutase: C6V80_04175.
Step 3: D-Glucose 1-phosphate <=> UDP-glucose. UTP + D-Glucose 1-phosphate <=> Diphosphate + UDP-glucose (R00289, EC 2.7.7.9). Catalysed by UTP--glucose-1-phosphate uridylyltransferase: galU (C6V80_00815).

Dissimilatory nitrate reduction, nitrate => ammonia (module M00530, partly present):
Step 1: Nitrate <=> Nitrite. Nitrite + Acceptor + H2O <=> Nitrate + Reduced acceptor (R00798, EC 1.7.99.-). Catalysed by nitrate reductase (cytochrome): napA (C6V80_06700); nitrate reductase (cytochrome), electron transfer subunit: C6V80_06715. Alternatively: 2 Ferrocytochrome + Nitrate <=> 2 Ferricytochrome + Nitrite + H2O (R03071, EC 1.9.6.1). Catalysed by nitrate reductase (cytochrome): napA.
Step 2: Nitrite <=> Ammonia. Reaction R00787 or R05712. No gene is listed for this step.

Guanine ribonucleotide degradation, GMP => Urate (module M00959, partly present):
Step 1: GMP <=> Guanosine. GMP + H2O <=> Guanosine + Orthophosphate (R01227, EC 3.1.3.5). Catalysed by 5'/3'-nucleotidase: surE (C6V80_05605).
Step 2: Guanosine <=> Guanine. Reaction R02147. No gene is listed for this step.
Step 3: Guanine <=> Xanthine. Guanine + H2O <=> Xanthine + Ammonia (R01676, EC 3.5.4.3). Catalysed by guanine deaminase: C6V80_05265.
Step 4: Xanthine <=> Urate. Reaction R02103 or R02107. No gene is listed for this step.

UDP-GalNAcA biosynthesis, UDP-GlcNAc => UDP-GalNAcA (module M01036, partly present):
Step 1: UDP-N-acetyl-alpha-D-glucosamine <=> UDP-N-acetyl-2-amino-2-deoxy-D-glucuronate. UDP-N-acetyl-alpha-D-glucosamine + 2 NAD+ + H2O <=> UDP-N-acetyl-2-amino-2-deoxy-D-glucuronate + 2 NADH + 2 H+ (R00421, EC 1.1.1.136). Catalysed by UDP-N-acetyl-D-glucosamine/UDP-N-acetyl-D-galactosamine dehydrogenase: C6V80_08735.
Step 2: UDP-N-acetyl-2-amino-2-deoxy-D-glucuronate <=> UDP-N-acetyl-D-galactosaminuronic acid. Reaction R08706. No gene is listed for this step.
Step 3: From the substrate of step 1: UDP-N-acetyl-alpha-D-glucosamine <=> UDP-N-acetyl-D-galactosamine. Reaction R00418. No gene is listed for this step.
Step 4: UDP-N-acetyl-D-galactosamine <=> UDP-N-acetyl-D-galactosaminuronic acid. UDP-N-acetyl-D-galactosamine + 2 NAD+ + H2O <=> UDP-N-acetyl-D-galactosaminuronic acid + 2 NADH + 2 H+ (R06894, EC 1.1.1.-). Catalysed by UDP-N-acetyl-D-glucosamine/UDP-N-acetyl-D-galactosamine dehydrogenase: C6V80_08735.

UDP-BacNAc4NAc biosynthesis, UDP-GlcNAc => UDP-BacNAc4NAc (module M01010, partly present):
Step 1: UDP-N-acetyl-alpha-D-glucosamine <=> UDP-2-acetamido-4-dehydro-2,6-dideoxyglucose. UDP-N-acetyl-alpha-D-glucosamine <=> UDP-2-acetamido-4-dehydro-2,6-dideoxyglucose + H2O (R10266, EC 4.2.1.135). Catalysed by UDP-N-acetylglucosamine 4,6-dehydratase: C6V80_08590.
Step 2: UDP-2-acetamido-4-dehydro-2,6-dideoxyglucose <=> UDP-2-acetamido-4-amino-2,4,6-trideoxy-alpha-D-glucose. UDP-2-acetamido-4-amino-2,4,6-trideoxy-alpha-D-glucose + 2-Oxoglutarate <=> UDP-2-acetamido-4-dehydro-2,6-dideoxyglucose + L-Glutamate (R04529, EC 2.6.1.34). Catalysed by UDP-N-acetylbacillosamine transaminase: C6V80_08595.
Step 3: UDP-2-acetamido-4-amino-2,4,6-trideoxy-alpha-D-glucose <=> UDP-N,N'-diacetylbacillosamine. Reaction R10099. No gene is listed for this step.

Further reactions:
  3-Oxopropanoate <=> 3-Hydroxypropanoate. 3-Hydroxypropanoate + NADP+ <=> 3-Oxopropanoate + NADPH + H+ (R09289, EC 1.1.1.-). Catalysed by 3-hydroxy acid dehydrogenase / malonic semialdehyde reductase: C6V80_06140.
  L-Malyl-CoA <=> (S)-Malate. L-Malyl-CoA + H2O <=> (S)-Malate + CoA (R10612, EC 3.1.2.30). Catalysed by (3S)-malyl-CoA thioesterase: C6V80_02765.
  2-Oxoglutarate <=> L-Glutamate. L-Glutamate + NADP+ + H2O <=> 2-Oxoglutarate + Ammonia + NADPH + H+ (R00248, EC 1.4.1.13). Catalysed by glutamate synthase (NADPH) large chain: gltB (C6V80_00950); glutamate synthase (NADPH) small chain: C6V80_06035.
  D-Erythrose 4-phosphate + Glycerone phosphate <=> Sedoheptulose 1,7-bisphosphate. Sedoheptulose 1,7-bisphosphate <=> Glycerone phosphate + D-Erythrose 4-phosphate (R01829, EC 4.1.2.13). Catalysed by fructose-bisphosphate aldolase, class II: fbaA.
  5'-Methylthioadenosine <=> 5-Methylthio-D-ribose. 5'-Methylthioadenosine + H2O <=> Adenine + 5-Methylthio-D-ribose (R01401, EC 3.2.2.9). Catalysed by adenosylhomocysteine/aminodeoxyfutalosine nucleosidase: C6V80_06455.
  trans-Anhydromevalonate 5-phosphate <=> Isopentenyl phosphate. trans-Anhydromevalonate 5-phosphate <=> Isopentenyl phosphate + CO2 (R12895, EC 4.1.1.126). Catalysed by flavin prenyltransferase: C6V80_05900.
  CTP + D-Ribitol 5-phosphate <=> CDP-ribitol. CTP + D-Ribitol 5-phosphate <=> Diphosphate + CDP-ribitol (R02921, EC 2.7.7.40). Catalysed by ribitol-5-phosphate 2-dehydrogenase (NADP+) / D-ribitol-5-phosphate cytidylyltransferase: ispD (C6V80_08920).
  (S)-2-Hydroxyglutarate <=> 2-Oxoglutarate. (S)-2-Hydroxyglutarate + Quinone <=> 2-Oxoglutarate + Hydroquinone (R12217, EC 1.1.5.13). Catalysed by (S)-2-hydroxyglutarate dehydrogenase: C6V80_00960.
  alpha-D-Glucose 6-phosphate <=> beta-D-Glucose 6-phosphate (R02739, EC 5.3.1.9). Catalysed by glucose-6-phosphate isomerase: C6V80_04605.
  2-Phosphoglycolate <=> Glycolate. 2-Phosphoglycolate + H2O <=> Glycolate + Orthophosphate (R01334, EC 3.1.3.18). Catalysed by phosphoglycolate phosphatase: C6V80_01445, C6V80_05305.
  Glycolate + Oxygen <=> Glyoxylate + Hydrogen peroxide (R00475, EC 1.1.3.15). Catalysed by glycolate dehydrogenase FAD-linked subunit: C6V80_05955; glycolate dehydrogenase iron-sulfur subunit: C6V80_06775.
  Glycine <=> Ammonia. Glycine + Tetrahydrofolate + NAD+ <=> 5,10-Methylenetetrahydrofolate + Ammonia + CO2 + NADH + H+ (R01221, EC 1.4.1.27). Catalysed by dihydrolipoyl dehydrogenase: C6V80_04560.
  D-Ribulose 1-phosphate <=> Glycerone phosphate. D-Ribulose 1-phosphate <=> Glycerone phosphate + Glycolaldehyde (R12696, EC 4.1.2.17). Catalysed by L-fuculose-phosphate aldolase: C6V80_05690.
  1-Deoxy-D-xylulose 5-phosphate + Iminoglycine + Thiocarboxy-[sulfur-carrier protein] <=> 2-[(2R,5Z)-2-Carboxy-4-methylthiazol-5(2H)-ylidene]ethyl phosphate. 1-Deoxy-D-xylulose 5-phosphate + Iminoglycine + Thiocarboxy-[sulfur-carrier protein] <=> 2-[(2R,5Z)-2-Carboxy-4-methylthiazol-5(2H)-ylidene]ethyl phosphate + Sulfur-carrier protein + 2 H2O (R10247, EC 2.8.1.10). Catalysed by thiazole synthase: C6V80_00375.
  Demethylmenaquinol <=> Menaquinol. Demethylmenaquinol + S-Adenosyl-L-methionine <=> Menaquinol + S-Adenosyl-L-homocysteine (R09736, EC 2.1.1.163). Catalysed by demethylmenaquinone methyltransferase / 2-methoxy-6-polyprenyl-1,4-benzoquinol methylase: C6V80_01825, ubiE (C6V80_06480).
  4-Hydroxybenzoate + all-trans-Polyprenyl diphosphate <=> 4-Hydroxy-3-polyprenylbenzoate. all-trans-Polyprenyl diphosphate + 4-Hydroxybenzoate <=> 4-Hydroxy-3-polyprenylbenzoate + Diphosphate (R05000, EC 2.5.1.39). Catalysed by 4-hydroxybenzoate polyprenyltransferase: C6V80_07735.
  4-Hydroxy-3-polyprenylbenzoate <=> 2-Polyprenylphenol. 2-Polyprenylphenol + CO2 <=> 4-Hydroxy-3-polyprenylbenzoate (R04985, EC 4.1.1.98). Catalysed by 4-hydroxy-3-polyprenylbenzoate decarboxylase: C6V80_03775; flavin prenyltransferase: C6V80_05900.
  2-Methoxy-6-all-trans-polyprenyl-1,4-benzoquinol <=> 5-Methoxy-2-methyl-3-(all-trans-polyprenyl)benzene-1,4-diol. S-Adenosyl-L-methionine + 2-Methoxy-6-all-trans-polyprenyl-1,4-benzoquinol <=> S-Adenosyl-L-homocysteine + 5-Methoxy-2-methyl-3-(all-trans-polyprenyl)benzene-1,4-diol (R09737, EC 2.1.1.201). Catalysed by demethylmenaquinone methyltransferase / 2-methoxy-6-polyprenyl-1,4-benzoquinol methylase: C6V80_01825, ubiE.
  Phenylacetic acid <=> Phenylacetyl-CoA. ATP + Phenylacetic acid + CoA <=> AMP + Diphosphate + Phenylacetyl-CoA (R02539, EC 6.2.1.30). Catalysed by phenylacetate-CoA ligase: C6V80_04935.
  (Z)-But-2-ene-1,2,3-tricarboxylate <=> (2S,3R)-3-Hydroxybutane-1,2,3-tricarboxylate. (2S,3R)-3-Hydroxybutane-1,2,3-tricarboxylate <=> (Z)-But-2-ene-1,2,3-tricarboxylate + H2O (R04425, EC 4.2.1.99). Catalysed by aconitate hydratase 2 / 2-methylisocitrate dehydratase: acnB.
  L-Leucine <=> 4-Methyl-2-oxopentanoate. L-Leucine + 2-Oxoglutarate <=> 4-Methyl-2-oxopentanoate + L-Glutamate (R01090, EC 2.6.1.42). Catalysed by branched-chain amino acid aminotransferase: C6V80_00990.
  Oxaloacetate <=> L-Aspartate. L-Aspartate + 2-Oxoglutarate <=> Oxaloacetate + L-Glutamate (R00355, EC 2.6.1.1). Catalysed by aspartate aminotransferase: C6V80_05930.
  Anthraniloyl-CoA <=> 2-Methylquinolin-4-ol. Anthraniloyl-CoA + 2 Malonyl-CoA <=> 2-Methylquinolin-4-ol + 3 CO2 + 3 CoA (R12049, EC 2.3.1.-). Catalysed by acyl carrier protein: acpP (C6V80_02450).
  Indoleglycerol phosphate <=> Indole. Indoleglycerol phosphate <=> Indole + D-Glyceraldehyde 3-phosphate (R02340, EC 4.2.1.20). Catalysed by tryptophan synthase alpha chain: trpA; tryptophan synthase beta chain: trpB.
  Hydroxylamine <=> Nitrite. Hydroxylamine + H2O + 4 Ferricytochrome c <=> Nitrite + 4 Ferrocytochrome c + 5 H+ (R10164, EC 1.7.2.6). Catalysed by hydroxylamine dehydrogenase: C6V80_06735.
  Acetate <=> Acetyl-CoA. ATP + Acetate + CoA <=> AMP + Diphosphate + Acetyl-CoA (R00235, EC 6.2.1.1). Catalysed by acetyl-CoA synthetase: acs (C6V80_04880).
  O-Phospho-4-hydroxy-L-threonine <=> 2-Amino-3-oxo-4-phosphonooxybutyrate. O-Phospho-4-hydroxy-L-threonine + NAD+ <=> 2-Amino-3-oxo-4-phosphonooxybutyrate + NADH + H+ (R05681, EC 1.1.1.262). Catalysed by 4-hydroxythreonine-4-phosphate dehydrogenase: C6V80_04260.
  2-Amino-3-oxo-4-phosphonooxybutyrate <=> 3-Amino-2-oxopropyl phosphate. 2-Amino-3-oxo-4-phosphonooxybutyrate <=> 3-Amino-2-oxopropyl phosphate + CO2 (R07406, EC 1.1.1.262). Catalysed by 4-hydroxythreonine-4-phosphate dehydrogenase: C6V80_04260.
  3-Amino-2-oxopropyl phosphate <=> Pyridoxine phosphate. 3-Amino-2-oxopropyl phosphate + 1-Deoxy-D-xylulose 5-phosphate <=> Pyridoxine phosphate + Orthophosphate + 2 H2O (R05838, EC 2.6.99.2). Catalysed by pyridoxine 5-phosphate synthase: C6V80_04425.
  IMP <=> Inosine. IMP + H2O <=> Inosine + Orthophosphate (R01126, EC 3.1.3.5). Catalysed by 5'/3'-nucleotidase: surE.
  AMP <=> Adenosine. AMP + H2O <=> Adenosine + Orthophosphate (R00183, EC 3.1.3.5). Catalysed by 5'/3'-nucleotidase: surE.
  L-Threonine <=> 2-Oxobutanoate. L-Threonine <=> 2-Oxobutanoate + Ammonia (R00996, EC 4.3.1.19). Catalysed by threonine dehydratase: C6V80_03685.
  S-Adenosyl-L-homocysteine <=> S-Ribosyl-L-homocysteine. S-Adenosyl-L-homocysteine + H2O <=> S-Ribosyl-L-homocysteine + Adenine (R00194, EC 3.2.2.9). Catalysed by adenosylhomocysteine/aminodeoxyfutalosine nucleosidase: C6V80_06455.
  S-Ribosyl-L-homocysteine <=> L-Homocysteine. S-Ribosyl-L-homocysteine <=> (S)-4,5-Dihydroxypentane-2,3-dione + L-Homocysteine (R01291, EC 4.4.1.21). Catalysed by S-ribosylhomocysteine lyase: luxS (C6V80_07560).
  7,8-Dihydroneopterin 3'-triphosphate <=> 6-Pyruvoyltetrahydropterin. 7,8-Dihydroneopterin 3'-triphosphate <=> 6-Pyruvoyltetrahydropterin + Triphosphate (R04286, EC 4.2.3.12). Catalysed by 6-pyruvoyltetrahydropterin/6-carboxytetrahydropterin synthase: C6V80_07610.
  6-Amino-6-deoxyfutalosine <=> Futalosine. 6-Amino-6-deoxyfutalosine + H2O <=> Futalosine + Ammonia (R10695, EC 3.5.4.40). Catalysed by aminodeoxyfutalosine deaminase: C6V80_06825.
  Ammonia <=> L-Glutamine. ATP + L-Glutamate + Ammonia <=> ADP + Orthophosphate + L-Glutamine (R00253, EC 6.3.1.2). Catalysed by glutamine synthetase: glnA (C6V80_02275).
  (2R)-3-Sulfolactate <=> 3-Sulfopyruvate. (2R)-3-Sulfolactate + NAD+ <=> 3-Sulfopyruvate + NADH + H+ (R07136, EC 1.1.1.37). Catalysed by malate dehydrogenase: mdh.
  L-Serine <=> Pyruvate. L-Serine <=> Pyruvate + Ammonia (R00220, EC 4.3.1.19). Catalysed by threonine dehydratase: C6V80_03685.
  8-Amino-7-(carboxyamino)nonanoate <=> Dethiobiotin. 8-Amino-7-(carboxyamino)nonanoate + ATP <=> Dethiobiotin + ADP + Orthophosphate (R12934, EC 6.3.3.3). Catalysed by dethiobiotin synthetase: bioD.
  1D-myo-Inositol 3-phosphate <=> myo-Inositol. 1D-myo-Inositol 3-phosphate + H2O <=> myo-Inositol + Orthophosphate (R01187, EC 3.1.3.25). Catalysed by myo-inositol-1(or 4)-monophosphatase: C6V80_00205, C6V80_05095.
  (S)-Malate <=> Pyruvate + CO2. (S)-Malate + NADP+ <=> Pyruvate + CO2 + NADPH + H+ (R00216, EC 1.1.1.40). Catalysed by malate dehydrogenase (oxaloacetate-decarboxylating)(NADP+): C6V80_04450.
  Sulfate <=> Adenylyl sulfate. ATP + Sulfate <=> Diphosphate + Adenylyl sulfate (R00529, EC 2.7.7.4). Catalysed by sulfate adenylyltransferase: C6V80_06395.
  Dihydrolipoylprotein <=> Lipoylprotein. Dihydrolipoylprotein + NAD+ <=> Lipoylprotein + NADH + H+ (R03815, EC 1.8.1.4). Catalysed by dihydrolipoyl dehydrogenase: C6V80_04560.
  UDP-alpha-D-galactose <=> UDP-glucose. UDP-glucose <=> UDP-alpha-D-galactose (R00291, EC 5.1.3.2). Catalysed by UDP-glucose 4-epimerase: galE (C6V80_08750).
  1-Acyl-sn-glycerol 3-phosphate <=> Phosphatidate. Phosphatidate + CoA <=> 1-Acyl-sn-glycerol 3-phosphate + Acyl-CoA (R02241, EC 2.3.1.51). Catalysed by 1-acyl-sn-glycerol-3-phosphate acyltransferase: C6V80_03505.
  (S)-1-Pyrroline-5-carboxylate <=> L-Proline. L-Proline + NAD+ <=> (S)-1-Pyrroline-5-carboxylate + NADH + H+ (R01248, EC 1.5.1.2). Catalysed by pyrroline-5-carboxylate reductase: C6V80_05865.
  4-Amino-5-hydroxymethyl-2-methylpyrimidine diphosphate + 4-Methyl-5-(2-phosphooxyethyl)thiazole <=> Thiamin monophosphate. 4-Amino-5-hydroxymethyl-2-methylpyrimidine diphosphate + 4-Methyl-5-(2-phosphooxyethyl)thiazole <=> Diphosphate + Thiamin monophosphate (R03223, EC 2.5.1.3). Catalysed by thiamine-phosphate pyrophosphorylase: C6V80_00195, C6V80_08035.
  Prephenate <=> Phenylpyruvate. Prephenate <=> Phenylpyruvate + H2O + CO2 (R01373, EC 4.2.1.51). Catalysed by chorismate mutase / prephenate dehydratase: pheA.
  Phenylpyruvate <=> L-Phenylalanine. L-Phenylalanine + 2-Oxoglutarate <=> Phenylpyruvate + L-Glutamate (R00694, EC 2.6.1.1, 2.6.1.9). Catalysed by aspartate aminotransferase: C6V80_05930; histidinol-phosphate aminotransferase: C6V80_03160.
  L-Arogenate <=> L-Phenylalanine. L-Arogenate <=> L-Phenylalanine + H2O + CO2 (R00691, EC 4.2.1.51). Catalysed by chorismate mutase / prephenate dehydratase: pheA.
  D-Glucose 1-phosphate <=> D-Glucose 6-phosphate (R08639, EC 5.4.2.2). Catalysed by phosphomannomutase / phosphoglucomutase: C6V80_04175.
  Hexadecanoic acid <=> Palmitoyl-CoA. ATP + Hexadecanoic acid + CoA <=> AMP + Palmitoyl-CoA + Diphosphate (R01280, EC 6.2.1.3). Catalysed by long-chain-fatty-acid---CoA ligase: C6V80_02095.
  Ubiquinone + NADH + H+ => Ubiquinol + NAD+. Ubiquinone + NADH + H+ + 4 H+ <=> Ubiquinol + NAD+ + 4 H+ (R11945, EC 7.1.1.2). Catalysed by NADH-quinone oxidoreductase subunit A: C6V80_07795; NADH-quinone oxidoreductase subunit B: C6V80_07790; NADH-quinone oxidoreductase subunit C: C6V80_06055; NADH-quinone oxidoreductase subunit H: C6V80_06070, C6V80_07780; NADH-quinone oxidoreductase subunit I: C6V80_07775; NADH-quinone oxidoreductase subunit J: C6V80_07770; NADH-quinone oxidoreductase subunit K: C6V80_07765; NADH-quinone oxidoreductase subunit L: C6V80_07760; NADH-quinone oxidoreductase subunit M: C6V80_07755; NADH-quinone oxidoreductase subunit N: C6V80_07750; NADH-quinone oxidoreductase subunit C/D: C6V80_07785; NADH-quinone oxidoreductase subunit L/M: C6V80_06075.
  D-Ribose 5-phosphate <=> 5-Phospho-alpha-D-ribose 1-diphosphate. ATP + D-Ribose 5-phosphate <=> AMP + 5-Phospho-alpha-D-ribose 1-diphosphate (R01049, EC 2.7.6.1). Catalysed by ribose-phosphate pyrophosphokinase: C6V80_06435.
  2-Oxoadipate <=> Glutaryl-CoA. 2-Oxoadipate + CoA + NAD+ <=> Glutaryl-CoA + CO2 + NADH + H+ (R01933, EC 1.2.1.-). Catalysed by dihydrolipoyl dehydrogenase: C6V80_04560.
  Malonyl-[acyl-carrier protein] + Hexadecanoyl-[acp] <=> 3-Oxostearoyl-[acp]. Hexadecanoyl-[acp] + Malonyl-[acyl-carrier protein] <=> 3-Oxostearoyl-[acp] + Acyl-carrier protein + CO2 (R07762, EC 2.3.1.179). Catalysed by 3-oxoacyl-[acyl-carrier-protein] synthase II: C6V80_02455.
  3-Oxostearoyl-[acp] <=> (3R)-3-Hydroxyoctadecanoyl-[acyl-carrier protein]. 3-Oxostearoyl-[acp] + NADPH + H+ <=> (3R)-3-Hydroxyoctadecanoyl-[acyl-carrier protein] + NADP+ (R07763, EC 1.1.1.100). Catalysed by 3-oxoacyl-[acyl-carrier protein] reductase: fabG.
  (3R)-3-Hydroxyoctadecanoyl-[acyl-carrier protein] <=> (2E)-Octadecenoyl-[acp]. (3R)-3-Hydroxyoctadecanoyl-[acyl-carrier protein] <=> (2E)-Octadecenoyl-[acp] + H2O (R07764, EC 2.3.1.-, 4.2.1.-). Catalysed by 3-hydroxyacyl-[acyl-carrier-protein] dehydratase: fabZ.
  (2E)-Octadecenoyl-[acp] <=> Octadecanoyl-[acyl-carrier protein]. (2E)-Octadecenoyl-[acp] + NADH + H+ <=> Octadecanoyl-[acyl-carrier protein] + NAD+ (R07765, EC 1.3.1.9). Catalysed by enoyl-[acyl-carrier protein] reductase I: fabI.
  CoA <=> Acyl-carrier protein. CoA + Apo-[acyl-carrier protein] <=> Adenosine 3',5'-bisphosphate + Acyl-carrier protein (R01625, EC 2.7.8.7). Catalysed by holo-[acyl-carrier protein] synthase: C6V80_05050.
  L-Glutamate <=> L-Glutamine. L-Glutamine + H2O <=> L-Glutamate + Ammonia (R00256, EC 3.5.1.2, 6.3.5.5). Catalysed by carbamoyl-phosphate synthase large subunit: carB, C6V80_03345, C6V80_08605; carbamoyl-phosphate synthase small subunit: carA; phosphoribosylformylglycinamidine synthase subunit PurQ / glutaminase: purQ.
  2-Oxoglutaramate <=> 2-Oxoglutarate. 2-Oxoglutaramate + H2O <=> 2-Oxoglutarate + Ammonia (R00269, EC 3.5.1.3). Catalysed by omega-amidase: C6V80_06460, C6V80_09370.
  L-Glutamate <=> D-Glutamate (R00260, EC 5.1.1.3). Catalysed by glutamate racemase: C6V80_02385.
  2-Oxoglutarate <=> L-Glutamate. 2 L-Glutamate + NADP+ <=> L-Glutamine + 2-Oxoglutarate + NADPH + H+ (R00114, EC 1.4.1.13). Catalysed by glutamate synthase (NADPH) large chain: gltB; glutamate synthase (NADPH) small chain: C6V80_06035.
  2-Oxoglutarate <=> L-Glutamate. L-Glutamate + NAD+ + H2O <=> 2-Oxoglutarate + Ammonia + NADH + H+ (R00243, EC 1.4.1.2). Catalysed by glutamate dehydrogenase: C6V80_05790.
  (4R)-4-Hydroxy-2-oxoglutarate <=> L-erythro-4-Hydroxyglutamate. L-erythro-4-Hydroxyglutamate + 2-Oxoglutarate <=> (4R)-4-Hydroxy-2-oxoglutarate + L-Glutamate (R05052, EC 2.6.1.1). Catalysed by aspartate aminotransferase: C6V80_05930.
  Glyoxylate <=> Glycolate. Glycolate + Acceptor <=> Glyoxylate + Reduced acceptor (R00476, EC 1.1.99.14). Catalysed by glycolate dehydrogenase FAD-linked subunit: C6V80_05955; glycolate dehydrogenase iron-sulfur subunit: C6V80_06775.
  Ammonia <=> Hydroxylamine. Ammonia + NAD+ + H2O <=> Hydroxylamine + NADH + H+ (R00143, EC 1.7.99.1). Catalysed by hydroxylamine reductase: hcp (C6V80_03815).
  L-Aspartate <=> D-Aspartate (R00491, EC 5.1.1.13). Catalysed by aspartate racemase: C6V80_05710.
  Acetate <=> Acetyl-CoA. ATP + Acetate + CoA <=> ADP + Acetyl-CoA + Orthophosphate (R00229, EC 6.2.1.13). Catalysed by acetate---CoA ligase (ADP-forming): C6V80_04585.
  Acetate <=> Acetyl adenylate. ATP + Acetate <=> Diphosphate + Acetyl adenylate (R00316, EC 6.2.1.1). Catalysed by acetyl-CoA synthetase: acs.
  Acetyl adenylate <=> Acetyl-CoA. Acetyl adenylate + CoA <=> AMP + Acetyl-CoA (R00236, EC 6.2.1.1). Catalysed by acetyl-CoA synthetase: acs.
  Acetyl phosphate <=> Acetate. Acetyl phosphate + H2O <=> Acetate + Orthophosphate (R00317, EC 3.6.1.7). Catalysed by acylphosphatase: C6V80_05135.
  L-Cysteate <=> 3-Sulfopyruvate. L-Cysteate + 2-Oxoglutarate <=> 3-Sulfopyruvate + L-Glutamate (R02433, EC 2.6.1.1). Catalysed by aspartate aminotransferase: C6V80_05930.
  D-Alanine <=> D-Alanyl-D-alanine. ATP + 2 D-Alanine <=> ADP + Orthophosphate + D-Alanyl-D-alanine (R01150, EC 6.3.2.4). Catalysed by D-alanine-D-alanine ligase: C6V80_05140.
  3-Sulfinylpyruvate <=> 3-Sulfino-L-alanine. 3-Sulfino-L-alanine + 2-Oxoglutarate <=> 3-Sulfinylpyruvate + L-Glutamate (R02619, EC 2.6.1.1). Catalysed by aspartate aminotransferase: C6V80_05930.
  L-Cysteine + [Enzyme]-cysteine <=> [Enzyme]-S-sulfanylcysteine. [Enzyme]-cysteine + L-Cysteine <=> [Enzyme]-S-sulfanylcysteine + L-Alanine (R07460, EC 2.8.1.7). Catalysed by cysteine desulfurase: C6V80_05980.
  Mercaptopyruvate <=> L-Cysteine. L-Cysteine + 2-Oxoglutarate <=> Mercaptopyruvate + Glutamate (R00896, EC 2.6.1.1). Catalysed by aspartate aminotransferase: C6V80_05930.
  Phosphoenolpyruvate <=> Pyruvate. Nucleoside triphosphate + Pyruvate <=> NDP + Phosphoenolpyruvate (R02320, EC 2.7.1.40). Catalysed by pyruvate kinase: pyk.
  Oxaloacetate <=> L-Aspartate. L-Aspartate + H2O + Oxygen <=> Oxaloacetate + Ammonia + Hydrogen peroxide (R00357, EC 1.4.3.16). Catalysed by L-aspartate oxidase: nadB.
  2-Oxoglutarate <=> Succinyl-CoA. 2-Oxoglutarate + CoA + NAD+ <=> Succinyl-CoA + CO2 + NADH + H+ (R08549, EC 1.2.1.105). Catalysed by dihydrolipoyl dehydrogenase: C6V80_04560.
  D-Glutamate <=> D-Glutamine. D-Glutamine + H2O <=> D-Glutamate + Ammonia (R01579, EC 3.5.1.2). Catalysed by phosphoribosylformylglycinamidine synthase subunit PurQ / glutaminase: purQ.
  Itaconate <=> Itaconyl-CoA. ATP + Itaconate + CoA <=> ADP + Orthophosphate + Itaconyl-CoA (R02404, EC 6.2.1.5). Catalysed by succinyl-CoA synthetase alpha subunit: sucD; succinyl-CoA synthetase beta subunit: sucC.
  D-Fructose 1,6-bisphosphate <=> 6-Deoxy-5-ketofructose 1-phosphate. Methylglyoxal + D-Fructose 1,6-bisphosphate <=> D-Glyceraldehyde 3-phosphate + 6-Deoxy-5-ketofructose 1-phosphate (R10049, EC 2.2.1.11). Catalysed by fructose-bisphosphate aldolase / 6-deoxy-5-ketofructose 1-phosphate synthase: C6V80_04545.
  D-Ribulose 5-phosphate <=> D-Ribitol 5-phosphate. D-Ribitol 5-phosphate + NADP+ <=> D-Ribulose 5-phosphate + NADPH + H+ (R01525, EC 1.1.1.405). Catalysed by ribitol-5-phosphate 2-dehydrogenase (NADP+) / D-ribitol-5-phosphate cytidylyltransferase: ispD.
  GTP <=> Guanosine 3'-diphosphate 5'-triphosphate. ATP + GTP <=> AMP + Guanosine 3'-diphosphate 5'-triphosphate (R00429, EC 2.7.6.5). Catalysed by GTP diphosphokinase / guanosine-3',5'-bis(diphosphate) 3'-diphosphatase: C6V80_02335.
  Guanosine 3'-diphosphate 5'-triphosphate <=> Guanosine 3',5'-bis(diphosphate). Guanosine 3'-diphosphate 5'-triphosphate + H2O <=> Guanosine 3',5'-bis(diphosphate) + Orthophosphate (R03409, EC 3.6.1.11, 3.6.1.40). Catalysed by exopolyphosphatase / guanosine-5'-triphosphate,3'-diphosphate pyrophosphatase: C6V80_06005, C6V80_08055.
  Guanosine 3',5'-bis(diphosphate) <=> GDP. Guanosine 3',5'-bis(diphosphate) + H2O <=> GDP + Diphosphate (R00336, EC 3.1.7.2). Catalysed by GTP diphosphokinase / guanosine-3',5'-bis(diphosphate) 3'-diphosphatase: C6V80_02335.
  GDP <=> GTP. GTP + Pyruvate <=> GDP + Phosphoenolpyruvate (R00430, EC 2.7.1.40). Catalysed by pyruvate kinase: pyk.
  Guanine <=> GMP. GMP + Diphosphate <=> Guanine + 5-Phospho-alpha-D-ribose 1-diphosphate (R01229, EC 2.4.2.22). Catalysed by xanthine phosphoribosyltransferase: C6V80_01395.
  Xanthine <=> Xanthosine 5'-phosphate. Xanthosine 5'-phosphate + Diphosphate <=> Xanthine + 5-Phospho-alpha-D-ribose 1-diphosphate (R02142, EC 2.4.2.22). Catalysed by xanthine phosphoribosyltransferase: C6V80_01395.
  Xanthosine 5'-phosphate <=> Xanthosine. Xanthosine 5'-phosphate + H2O <=> Xanthosine + Orthophosphate (R02719, EC 3.1.3.5). Catalysed by 5'/3'-nucleotidase: surE.
  dGTP <=> dGMP. dGTP + H2O <=> dGMP + Diphosphate (R01855, EC 3.6.1.-). Catalysed by XTP/dITP diphosphohydrolase: rdgB (C6V80_07850).
  Deoxyguanosine <=> dGMP. dGMP + H2O <=> Deoxyguanosine + Orthophosphate (R01968, EC 3.1.3.5). Catalysed by 5'/3'-nucleotidase: surE.
  GTP <=> dGTP. GTP + Formate <=> dGTP + CO2 + H2O (R11633, EC 1.1.98.6). Catalysed by ribonucleoside-triphosphate reductase (formate): C6V80_09475.
  Tetrahydrofolate <=> 10-Formyltetrahydrofolate. 10-Formyltetrahydrofolate + H2O <=> Formate + Tetrahydrofolate (R00944, EC 3.5.1.10). Catalysed by formyltetrahydrofolate deformylase: purU (C6V80_07160).
  Folinic acid <=> 5,10-Methenyltetrahydrofolate. ATP + Folinic acid + H+ <=> ADP + Orthophosphate + 5,10-Methenyltetrahydrofolate (R02301, EC 6.3.3.2). Catalysed by 5-formyltetrahydrofolate cyclo-ligase: C6V80_01855.
  Tetrahydrofolate <=> 10-Formyltetrahydrofolate. L-Methionyl-tRNA + 10-Formyltetrahydrofolate <=> Tetrahydrofolate + N-Formylmethionyl-tRNA (R03940, EC 2.1.2.9). Catalysed by methionyl-tRNA formyltransferase: C6V80_02575.
  Tetrahydrofolate <=> 5,10-Methenyltetrahydrofolate. 5'-Phosphoribosylglycinamide + 5,10-Methenyltetrahydrofolate + H2O <=> 5'-Phosphoribosyl-N-formylglycinamide + Tetrahydrofolate (R04326, EC 2.1.2.2). Catalysed by phosphoribosylglycinamide formyltransferase 1: C6V80_02035.
  L-Methionine <=> Methanethiol. O-Acetyl-L-homoserine + Methanethiol <=> L-Methionine + Acetate (R00651, EC 2.5.1.49). Catalysed by O-acetylhomoserine (thiol)-lyase: C6V80_05505.
  Hydrogen sulfide <=> Thiosulfate. Thiosulfate + Menaquinol <=> Sulfite + Hydrogen sulfide + Menaquinone (R10149, EC 1.8.5.5). Catalysed by thiosulfate reductase / polysulfide reductase chain A: C6V80_01970.
  Adenylyl sulfate <=> P1,P4-Bis(5'-adenosyl)tetraphosphate. Adenylyl sulfate + ATP <=> Sulfate + P1,P4-Bis(5'-adenosyl)tetraphosphate (R01618, EC 2.7.7.53). Catalysed by ATP adenylyltransferase: C6V80_04640.
  AMP <=> Adenine. AMP + Diphosphate <=> Adenine + 5-Phospho-alpha-D-ribose 1-diphosphate (R00190, EC 2.4.2.7). Catalysed by adenine phosphoribosyltransferase: C6V80_05375.
  P1,P4-Bis(5'-adenosyl)tetraphosphate <=> ADP. ADP + ATP <=> Orthophosphate + P1,P4-Bis(5'-adenosyl)tetraphosphate (R00126, EC 2.7.7.53). Catalysed by ATP adenylyltransferase: C6V80_04640.
  dATP <=> dADP. dATP + Pyruvate <=> dADP + Phosphoenolpyruvate (R01138, EC 2.7.1.40). Catalysed by pyruvate kinase: pyk.
  dADP <=> dAMP. ATP + dAMP <=> ADP + dADP (R01547, EC 2.7.4.3). Catalysed by adenylate kinase: C6V80_04765.
  dAMP <=> Deoxyadenosine. dAMP + H2O <=> Deoxyadenosine + Orthophosphate (R02088, EC 3.1.3.5). Catalysed by 5'/3'-nucleotidase: surE.
  ATP <=> dATP. ATP + Formate <=> dATP + CO2 + H2O (R11634, EC 1.1.98.6). Catalysed by ribonucleoside-triphosphate reductase (formate): C6V80_09475.
  Phytyl diphosphate <=> Geranylgeranyl diphosphate. Geranylgeranyl diphosphate + 3 H+ + 3 NADPH <=> Phytyl diphosphate + 3 NADP+ (R02063, EC 1.3.1.83). Catalysed by geranylgeranyl diphosphate/geranylgeranyl-bacteriochlorophyllide a reductase: C6V80_00880.
